Pathway: Aminoacyl-tRNA biosynthesis - Chlamydia psittaci VS225
KEGG pathway cpsv00970
Organism: Chlamydia psittaci VS225 (Prokaryotes > Bacteria > Chlamydiota > Chlamydia)
Genes are placed on KEGG's reference pathway by orthology. The organism may not use every step.
Class: Genetic Information Processing > Translation

[Reactions]
L-Tyrosine => L-Tyrosyl-tRNA(Tyr). ATP + L-Tyrosine + tRNA(Tyr) <=> AMP + Diphosphate + L-Tyrosyl-tRNA(Tyr) (R02918, EC 6.1.1.1). Catalysed by tyrosyl-tRNA synthetase: tyrS (B600_0505).
L-Alanine => L-Alanyl-tRNA. ATP + L-Alanine + tRNA(Ala) <=> AMP + Diphosphate + L-Alanyl-tRNA (R03038, EC 6.1.1.7). Catalysed by alanyl-tRNA synthetase: B600_0991.
L-Arginine => L-Arginyl-tRNA(Arg). ATP + L-Arginine + tRNA(Arg) <=> AMP + Diphosphate + L-Arginyl-tRNA(Arg) (R03646, EC 6.1.1.19). Catalysed by arginyl-tRNA synthetase: B600_0207.
L-Asparaginyl-tRNA(Asn) => L-Aspartyl-tRNA(Asn). L-Asparaginyl-tRNA(Asn) + L-Glutamate + Orthophosphate + ADP <=> L-Aspartyl-tRNA(Asn) + L-Glutamine + ATP + H2O (R04212, EC 6.3.5.6). Catalysed by aspartyl-tRNA(Asn)/glutamyl-tRNA(Gln) amidotransferase subunit A: gatA (B600_0340); aspartyl-tRNA(Asn)/glutamyl-tRNA(Gln) amidotransferase subunit B: B600_0341; aspartyl-tRNA(Asn)/glutamyl-tRNA(Gln) amidotransferase subunit C: gatC (B600_0339).
L-Cysteine => L-Cysteinyl-tRNA(Cys). ATP + L-Cysteine + tRNA(Cys) <=> AMP + Diphosphate + L-Cysteinyl-tRNA(Cys) (R03650, EC 6.1.1.16). Catalysed by cysteinyl-tRNA synthetase: cysS (B600_0954).
Glutaminyl-tRNA => L-Glutamyl-tRNA(Gln). Glutaminyl-tRNA + L-Glutamate + Orthophosphate + ADP <=> L-Glutamyl-tRNA(Gln) + L-Glutamine + ATP + H2O (R03905, EC 6.3.5.7). Catalysed by aspartyl-tRNA(Asn)/glutamyl-tRNA(Gln) amidotransferase subunit A: gatA; aspartyl-tRNA(Asn)/glutamyl-tRNA(Gln) amidotransferase subunit B: B600_0341; aspartyl-tRNA(Asn)/glutamyl-tRNA(Gln) amidotransferase subunit C: gatC.
Glycine => Glycyl-tRNA(Gly). ATP + Glycine + tRNA(Gly) <=> AMP + Diphosphate + Glycyl-tRNA(Gly) (R03654, EC 6.1.1.14). Catalysed by glycyl-tRNA synthetase: glyQ (B600_0939).
L-Histidine => L-Histidyl-tRNA(His). ATP + L-Histidine + tRNA(His) <=> AMP + Diphosphate + L-Histidyl-tRNA(His) (R03655, EC 6.1.1.21). Catalysed by histidyl-tRNA synthetase: B600_0093.
L-Isoleucine => L-Isoleucyl-tRNA(Ile). ATP + L-Isoleucine + tRNA(Ile) <=> AMP + Diphosphate + L-Isoleucyl-tRNA(Ile) (R03656, EC 6.1.1.5). Catalysed by isoleucyl-tRNA synthetase: ileS (B600_0762).
L-Leucine => L-Leucyl-tRNA. ATP + L-Leucine + tRNA(Leu) <=> AMP + Diphosphate + L-Leucyl-tRNA (R03657, EC 6.1.1.4). Catalysed by leucyl-tRNA synthetase: leuS (B600_0703).
L-Lysine => L-Lysyl-tRNA. ATP + L-Lysine + tRNA(Lys) <=> AMP + Diphosphate + L-Lysyl-tRNA (R03658, EC 6.1.1.6). Catalysed by lysyl-tRNA synthetase, class II: lysS (B600_0955).
L-Methionine => L-Methionyl-tRNA. ATP + L-Methionine + tRNA(Met) <=> AMP + Diphosphate + L-Methionyl-tRNA (R03659, EC 6.1.1.10). Catalysed by methionyl-tRNA synthetase: metG (B600_0747).
L-Methionyl-tRNA + 10-Formyltetrahydrofolate <=> Tetrahydrofolate + N-Formylmethionyl-tRNA (R03940, EC 2.1.2.9). Catalysed by methionyl-tRNA formyltransferase: fmt (B600_0111).
L-Phenylalanine => L-Phenylalanyl-tRNA(Phe). ATP + L-Phenylalanine + tRNA(Phe) <=> AMP + Diphosphate + L-Phenylalanyl-tRNA(Phe) (R03660, EC 6.1.1.20). Catalysed by phenylalanyl-tRNA synthetase alpha chain: pheS (B600_0878); phenylalanyl-tRNA synthetase beta chain: pheT (B600_0176).
L-Proline => L-Prolyl-tRNA(Pro). ATP + L-Proline + tRNA(Pro) <=> AMP + Diphosphate + L-Prolyl-tRNA(Pro) (R03661, EC 6.1.1.15). Catalysed by prolyl-tRNA synthetase: proS (B600_0285).
L-Serine => L-Seryl-tRNA(Ser). ATP + L-Serine + tRNA(Ser) <=> AMP + Diphosphate + L-Seryl-tRNA(Ser) (R03662, EC 6.1.1.11). Catalysed by seryl-tRNA synthetase: serS (B600_1022).
L-Threonine => L-Threonyl-tRNA(Thr). ATP + L-Threonine + tRNA(Thr) <=> AMP + Diphosphate + L-Threonyl-tRNA(Thr) (R03663, EC 6.1.1.3). Catalysed by threonyl-tRNA synthetase: thrS (B600_1092).
L-Tryptophan => L-Tryptophanyl-tRNA(Trp). ATP + L-Tryptophan + tRNA(Trp) <=> AMP + Diphosphate + L-Tryptophanyl-tRNA(Trp) (R03664, EC 6.1.1.2). Catalysed by tryptophanyl-tRNA synthetase: trpS (B600_1097).
L-Valine => L-Valyl-tRNA(Val). ATP + L-Valine + tRNA(Val) <=> AMP + Diphosphate + L-Valyl-tRNA(Val) (R03665, EC 6.1.1.9). Catalysed by valyl-tRNA synthetase: valS (B600_0778).
L-Aspartate => L-Aspartyl-tRNA(Asp). tRNA(Asp) + L-Aspartate + ATP <=> L-Aspartyl-tRNA(Asp) + Diphosphate + AMP (R05577, EC 6.1.1.12). Catalysed by aspartyl-tRNA synthetase: B600_0095.
L-Glutamate => L-Glutamyl-tRNA(Glu). tRNA(Glu) + L-Glutamate + ATP <=> L-Glutamyl-tRNA(Glu) + Diphosphate + AMP (R05578, EC 6.1.1.17). Catalysed by glutamyl-tRNA synthetase: gltX (B600_0219).
L-Serine => L-Seryl-tRNA(Sec). ATP + L-Serine + tRNA(Sec) <=> AMP + Diphosphate + L-Seryl-tRNA(Sec) (R08218, EC 6.1.1.11). Catalysed by seryl-tRNA synthetase: serS.

[Other genes on the map]
B600_0005: tRNA-Ala [K14218]
B600_0681: tRNA-Ala [K14218]
B600_0027: tRNA-Arg [K14219]
B600_0186: tRNA-Arg [K14219]
B600_0437: tRNA-Arg [K14219]
B600_1119: tRNA-Arg [K14219]
B600_0742: tRNA-Asn [K14220]
B600_0602: tRNA-Asp [K14221]
B600_0983: tRNA-Cys [K14222]
B600_0935: tRNA-Gln [K14223]
B600_0056: tRNA-Glu [K14224]
B600_0061: tRNA-Gly [K14225]
B600_1047: tRNA-Gly [K14225]
B600_1008: tRNA-His [K14226]
B600_0680: tRNA-Ile [K14227]
B600_0101: tRNA-Leu [K14228]
B600_0139: tRNA-Leu [K14228]
B600_0193: tRNA-Leu [K14228]
B600_0180: tRNA-Leu [K14228]
B600_0844: tRNA-Leu [K14228]
B600_0055: tRNA-Lys [K14229]
B600_0700: tRNA-Met [K14230]
B600_0701: tRNA-Met [K14230]
B600_0806: tRNA-Met [K14230]
B600_0236: tRNA-Phe [K14231]
B600_0499: tRNA-Pro [K14232]
B600_1152: tRNA-Pro [K14232]
B600_0877: tRNA-Ser [K14233]
B600_0242: tRNA-Ser [K14233]
B600_0148: tRNA-Ser [K14233]
B600_0354: tRNA-Ser [K14233]
B600_0051: tRNA-Thr [K14234]
B600_0607: tRNA-Thr [K14234]
B600_0802: tRNA-Thr [K14234]
B600_0800: tRNA-Trp [K14235]
B600_0608: tRNA-Tyr [K14236]
B600_0603: tRNA-Val [K14237]
B600_0885: tRNA-Val [K14237]
